Carbon metabolism - Bacillus sp. Y1
KEGG pathway bacq01200
Organism: Bacillus sp. Y1 (Prokaryotes > Bacteria > Bacilli > Bacillus)
Derived from the reference map by orthology, which does not show that the pathway is active here.
Class: Pathway map

## Pentose phosphate pathway (Pentose phosphate cycle) (module M00004, complete in this genome)
Step 1: beta-D-Glucose 6-phosphate => D-Glucono-1,5-lactone 6-phosphate. beta-D-Glucose 6-phosphate + NADP+ <=> D-Glucono-1,5-lactone 6-phosphate + NADPH + H+ (R02736, EC 1.1.1.363, 1.1.1.49). Catalysed by glucose-6-phosphate 1-dehydrogenase: DOE78_16685. Alternatively: beta-D-Glucose 6-phosphate + NAD+ <=> D-Glucono-1,5-lactone 6-phosphate + NADH + H+ (R10907, EC 1.1.1.363). Catalysed by glucose-6-phosphate 1-dehydrogenase: DOE78_16685.
Step 2: D-Glucono-1,5-lactone 6-phosphate => 6-Phospho-D-gluconate. D-Glucono-1,5-lactone 6-phosphate + H2O <=> 6-Phospho-D-gluconate (R02035, EC 3.1.1.31). Catalysed by 6-phosphogluconolactonase: DOE78_05955.
Step 3: 6-Phospho-D-gluconate => D-Ribulose 5-phosphate. 6-Phospho-D-gluconate + NADP+ <=> D-Ribulose 5-phosphate + CO2 + NADPH + H+ (R01528, EC 1.1.1.44). Catalysed by 6-phosphogluconate dehydrogenase: DOE78_03830, DOE78_16690. Alternatively: 6-Phospho-D-gluconate + NAD+ <=> D-Ribulose 5-phosphate + CO2 + NADH + H+ (R10221, EC 1.1.1.343). Catalysed by 6-phosphogluconate dehydrogenase: DOE78_03830, DOE78_16690.
Step 4: D-Ribulose 5-phosphate <=> D-Xylulose 5-phosphate (R01529, EC 5.1.3.1). Catalysed by ribulose-phosphate 3-epimerase: DOE78_07955, DOE78_22565.
Step 5: From the product of step 3: D-Ribulose 5-phosphate <=> D-Ribose 5-phosphate. D-Ribose 5-phosphate <=> D-Ribulose 5-phosphate (R01056, EC 5.3.1.6). Catalysed by ribose 5-phosphate isomerase B: rpiB (DOE78_22560), rpiB (DOE78_23750).
Step 6: D-Ribose 5-phosphate + D-Xylulose 5-phosphate <=> Sedoheptulose 7-phosphate + D-Glyceraldehyde 3-phosphate. Sedoheptulose 7-phosphate + D-Glyceraldehyde 3-phosphate <=> D-Ribose 5-phosphate + D-Xylulose 5-phosphate (R01641, EC 2.2.1.1). Catalysed by transketolase: tkt (DOE78_04360), tkt (DOE78_08690), DOE78_11665, DOE78_11670, DOE78_14065, DOE78_14070, tkt (DOE78_22555).
Step 7: Sedoheptulose 7-phosphate + D-Glyceraldehyde 3-phosphate <=> D-Erythrose 4-phosphate + D-Fructose 6-phosphate (R08575, EC 2.2.1.2). Catalysed by transaldolase: fsa (DOE78_23820).
Step 8: D-Erythrose 4-phosphate + D-Xylulose 5-phosphate <=> D-Fructose 6-phosphate + D-Glyceraldehyde 3-phosphate. D-Fructose 6-phosphate + D-Glyceraldehyde 3-phosphate <=> D-Erythrose 4-phosphate + D-Xylulose 5-phosphate (R01067, EC 2.2.1.1). Catalysed by transketolase: tkt, DOE78_11665, DOE78_11670, DOE78_14065, DOE78_14070.
Step 9: D-Fructose 6-phosphate <=> alpha-D-Glucose 6-phosphate. alpha-D-Glucose 6-phosphate <=> D-Fructose 6-phosphate (R13199, EC 5.3.1.9). Catalysed by glucose-6-phosphate isomerase: DOE78_20745.
Step 10: alpha-D-Glucose 6-phosphate <=> beta-D-Glucose 6-phosphate (R02739, EC 5.3.1.9). Catalysed by glucose-6-phosphate isomerase: DOE78_20745.

## Glycolysis (Embden-Meyerhof pathway), glucose => pyruvate (module M00001, complete in this genome)
Step 1: alpha-D-Glucose => alpha-D-Glucose 6-phosphate. ATP + alpha-D-Glucose <=> ADP + alpha-D-Glucose 6-phosphate (R01786, EC 2.7.1.2). Catalysed by glucokinase: DOE78_17125.
Step 2: alpha-D-Glucose 6-phosphate <=> D-Fructose 6-phosphate. Reaction R13199 (DOE78_20745), as in step 9 of module M00004.
Step 3: D-Fructose 6-phosphate => D-Fructose 1,6-bisphosphate. ATP + D-Fructose 6-phosphate <=> ADP + D-Fructose 1,6-bisphosphate (R00756, EC 2.7.1.11). Catalysed by 6-phosphofructokinase 1: DOE78_12745, pfkA (DOE78_18480), pfkA (DOE78_19875).
Step 4: D-Fructose 1,6-bisphosphate <=> Glycerone phosphate + D-Glyceraldehyde 3-phosphate (R01068, EC 4.1.2.13). Catalysed by fructose-bisphosphate aldolase, class II: DOE78_12765, DOE78_23825.
Step 5: Glycerone phosphate <=> D-Glyceraldehyde 3-phosphate. D-Glyceraldehyde 3-phosphate <=> Glycerone phosphate (R01015, EC 5.3.1.1). Catalysed by triosephosphate isomerase (TIM): DOE78_22080.
Step 6: D-Glyceraldehyde 3-phosphate <=> 3-Phospho-D-glyceroyl phosphate. D-Glyceraldehyde 3-phosphate + Orthophosphate + NAD+ <=> 3-Phospho-D-glyceroyl phosphate + NADH + H+ (R01061, EC 1.2.1.12, 1.2.1.59). Catalysed by glyceraldehyde 3-phosphate dehydrogenase (phosphorylating): gap (DOE78_22090); glyceraldehyde-3-phosphate dehydrogenase (NAD(P)+) (phosphorylating): DOE78_18395. Alternatively: D-Glyceraldehyde 3-phosphate + Orthophosphate + NADP+ <=> 3-Phospho-D-glyceroyl phosphate + NADPH + H+ (R01063, EC 1.2.1.59). Catalysed by glyceraldehyde-3-phosphate dehydrogenase (NAD(P)+) (phosphorylating): DOE78_18395.
Step 7: 3-Phospho-D-glyceroyl phosphate <=> 3-Phospho-D-glycerate. ATP + 3-Phospho-D-glycerate <=> ADP + 3-Phospho-D-glyceroyl phosphate (R01512, EC 2.7.2.3). Catalysed by phosphoglycerate kinase: pgk (DOE78_22085).
Step 8: 3-Phospho-D-glycerate <=> 2-Phospho-D-glycerate. 2-Phospho-D-glycerate <=> 3-Phospho-D-glycerate (R01518, EC 5.4.2.11, 5.4.2.12). Catalysed by 2,3-bisphosphoglycerate-dependent phosphoglycerate mutase: DOE78_09505, DOE78_12435; 2,3-bisphosphoglycerate-independent phosphoglycerate mutase: DOE78_22075.
Step 9: 2-Phospho-D-glycerate <=> Phosphoenolpyruvate. 2-Phospho-D-glycerate <=> Phosphoenolpyruvate + H2O (R00658, EC 4.2.1.11). Catalysed by enolase 1/2/3: DOE78_22070.
Step 10: Phosphoenolpyruvate => Pyruvate. ATP + Pyruvate <=> ADP + Phosphoenolpyruvate (R00200, EC 2.7.1.40). Catalysed by pyruvate kinase: pyk (DOE78_18475).

## Citrate cycle (TCA cycle, Krebs cycle) (module M00009, complete in this genome)
Step 1: Acetyl-CoA + Oxaloacetate <=> Citrate. Citrate + CoA <=> Acetyl-CoA + H2O + Oxaloacetate (R00351, EC 2.3.3.5). Catalysed by 2-methylcitrate synthase: DOE78_18455.
Step 2: Citrate => Isocitrate. Citrate <=> cis-Aconitate + H2O (R01325, EC 4.2.1.3). Catalysed by aconitate hydratase A / 2-methylisocitrate dehydratase: acnA (DOE78_13455). Then: Isocitrate <=> cis-Aconitate + H2O (R01900, EC 4.2.1.3). Catalysed by aconitate hydratase A / 2-methylisocitrate dehydratase: acnA. Alternatively: Citrate <=> Isocitrate (R01324, EC 4.2.1.3). Catalysed by aconitate hydratase A / 2-methylisocitrate dehydratase: acnA.
Step 3: Isocitrate => 2-Oxoglutarate. Isocitrate + NADP+ <=> Oxalosuccinate + NADPH + H+ (R01899, EC 1.1.1.42). Catalysed by isocitrate dehydrogenase: DOE78_18450. Then: Oxalosuccinate <=> 2-Oxoglutarate + CO2 (R00268, EC 1.1.1.42). Catalysed by isocitrate dehydrogenase: DOE78_18450. Alternatively: Isocitrate + NADP+ <=> 2-Oxoglutarate + CO2 + NADPH + H+ (R00267, EC 1.1.1.42). Catalysed by isocitrate dehydrogenase: DOE78_18450.
Step 4: 2-Oxoglutarate + Enzyme N6-(lipoyl)lysine => [Dihydrolipoyllysine-residue succinyltransferase] S-succinyldihydrolipoyllysine. Reaction R00621 then R03316 or R01700. No gene is listed for this step.
Step 5: [Dihydrolipoyllysine-residue succinyltransferase] S-succinyldihydrolipoyllysine => Succinyl-CoA + Enzyme N6-(dihydrolipoyl)lysine. Reaction R02570. No gene is listed for this step.
Step 6: Enzyme N6-(dihydrolipoyl)lysine => Enzyme N6-(lipoyl)lysine. Enzyme N6-(dihydrolipoyl)lysine + NAD+ <=> Enzyme N6-(lipoyl)lysine + NADH + H+ (R07618, EC 1.8.1.4). Catalysed by dihydrolipoyl dehydrogenase: lpdA (DOE78_07350), lpdA (DOE78_09075), lpdA (DOE78_16765), lpdA (DOE78_19980).
Alternative to steps 4-5: 2-Oxoglutarate <=> Succinyl-CoA. 2 Reduced ferredoxin + Succinyl-CoA + CO2 + 2 H+ <=> 2 Oxidized ferredoxin + 2-Oxoglutarate + CoA (R01197, EC 1.2.7.11, 1.2.7.3). Catalysed by 2-oxoglutarate/2-oxoacid ferredoxin oxidoreductase subunit alpha: DOE78_08580; 2-oxoglutarate/2-oxoacid ferredoxin oxidoreductase subunit beta: DOE78_08585.
Step 7: Succinyl-CoA <=> Succinate. ATP + Succinate + CoA <=> ADP + Orthophosphate + Succinyl-CoA (R00405, EC 6.2.1.5). Catalysed by succinyl-CoA synthetase alpha subunit: DOE78_08110; succinyl-CoA synthetase beta subunit: DOE78_08105.
Step 8: Succinate <=> Fumarate. Quinone + Succinate <=> Hydroquinone + Fumarate (R02164, EC 1.3.5.1). Catalysed by succinate dehydrogenase flavoprotein subunit: DOE78_18215; succinate dehydrogenase iron-sulfur subunit: DOE78_18210; succinate dehydrogenase cytochrome b subunit: DOE78_18220.
Step 9: Fumarate <=> (S)-Malate. (S)-Malate <=> Fumarate + H2O (R01082, EC 4.2.1.2). Catalysed by fumarate hydratase, class I: DOE78_03520.
Step 10: (S)-Malate => Oxaloacetate. (S)-Malate + NAD+ <=> Oxaloacetate + NADH + H+ (R00342, EC 1.1.1.37). Catalysed by malate dehydrogenase: mdh (DOE78_18445). Alternatively: (S)-Malate + Quinone <=> Oxaloacetate + Hydroquinone (R00361, EC 1.1.5.4). Catalysed by malate dehydrogenase (quinone): DOE78_09435.

## Formaldehyde assimilation, ribulose monophosphate pathway (module M00345, complete in this genome)
Step 1: D-Ribulose 5-phosphate + Formaldehyde <=> D-arabino-Hex-3-ulose 6-phosphate (R05338, EC 4.1.2.43). Catalysed by 3-hexulose-6-phosphate synthase: hxlA (DOE78_03635).
Step 2: D-arabino-Hex-3-ulose 6-phosphate <=> D-Fructose 6-phosphate (R05339, EC 5.3.1.27). Catalysed by 6-phospho-3-hexuloisomerase: hxlB (DOE78_03630).
Step 3: D-Fructose 6-phosphate => D-Fructose 1,6-bisphosphate. Reaction R00756 (DOE78_12745, pfkA), as in step 3 of module M00001.
Step 4: D-Fructose 1,6-bisphosphate <=> D-Glyceraldehyde 3-phosphate. Reaction R01068 (DOE78_12765, DOE78_23825), as in step 4 of module M00001.

## Glyoxylate cycle (module M00012, complete in this genome)
Step 1: Acetyl-CoA + Oxaloacetate <=> Citrate. Reaction R00351 (DOE78_18455), as in step 1 of module M00009.
Step 2: Citrate => cis-Aconitate. Reaction R01325 (acnA), as in step 2 of module M00009.
Step 3: cis-Aconitate => Isocitrate. Reaction R01900 (acnA), as in step 2 of module M00009.
Step 4: Isocitrate => Glyoxylate. Isocitrate <=> Succinate + Glyoxylate (R00479, EC 4.1.3.1). Catalysed by isocitrate/methylisocitrate lyase: DOE78_01950.
Step 5: Acetyl-CoA + Glyoxylate <=> (S)-Malate. (S)-Malate + CoA <=> Acetyl-CoA + H2O + Glyoxylate (R00472, EC 2.3.3.9). Catalysed by malate synthase: DOE78_20710.
Step 6: (S)-Malate <=> Oxaloacetate. Reaction R00342 (mdh), as in step 10 of module M00009.

## Glycine cleavage system (module M00621, complete in this genome)
Step 1: Glycine + Lipoylprotein <=> [Protein]-S8-aminomethyldihydrolipoyllysine + CO2 (R03425, EC 1.4.4.2). Catalysed by glycine cleavage system P protein (glycine dehydrogenase) subunit 1: DOE78_17015; glycine cleavage system P protein (glycine dehydrogenase) subunit 2: DOE78_17010.
Step 2: [Protein]-S8-aminomethyldihydrolipoyllysine + Tetrahydrofolate <=> Dihydrolipoylprotein + 5,10-Methylenetetrahydrofolate + Ammonia (R04125, EC 2.1.2.10). Catalysed by glycine cleavage system T protein (aminomethyltransferase): gcvT (DOE78_17020).
Step 3: Dihydrolipoylprotein => Lipoylprotein. Dihydrolipoylprotein + NAD+ <=> Lipoylprotein + NADH + H+ (R03815, EC 1.8.1.4). Catalysed by dihydrolipoyl dehydrogenase: lpdA.
Step 4: From the substrate of step 2: Glycine + Tetrahydrofolate => Ammonia + 5,10-Methylenetetrahydrofolate. Glycine + Tetrahydrofolate + NAD+ <=> 5,10-Methylenetetrahydrofolate + Ammonia + CO2 + NADH + H+ (R01221, EC 1.4.1.27). Catalysed by glycine cleavage system P protein (glycine dehydrogenase) subunit 1: DOE78_17015; glycine cleavage system P protein (glycine dehydrogenase) subunit 2: DOE78_17010; dihydrolipoyl dehydrogenase: lpdA; glycine cleavage system T protein (aminomethyltransferase): gcvT; glycine cleavage system H protein: gcvH (DOE78_21190).

## Cysteine biosynthesis, serine => cysteine (module M00021, complete in this genome)
Step 1: L-Serine => O-Acetyl-L-serine. L-Serine + Acetyl-CoA <=> O-Acetyl-L-serine + CoA (R00586, EC 2.3.1.30). Catalysed by serine O-acetyltransferase: cysE (DOE78_00595).
Step 2: O-Acetyl-L-serine + Hydrogen sulfide => L-Cysteine. O-Acetyl-L-serine + Hydrogen sulfide <=> L-Cysteine + Acetate (R00897, EC 2.5.1.47). Catalysed by cysteine synthase: cysK (DOE78_00425), cysK (DOE78_19335).

## Phosphate acetyltransferase-acetate kinase pathway, acetyl-CoA => acetate (module M00579, complete in this genome)
Step 1: Acetyl-CoA <=> Acetyl phosphate. Acetyl-CoA + Orthophosphate <=> CoA + Acetyl phosphate (R00230, EC 2.3.1.8). Catalysed by phosphate acetyltransferase: pta (DOE78_23970).
Step 2: Acetyl phosphate <=> Acetate. ATP + Acetate <=> ADP + Acetyl phosphate (R00315, EC 2.7.2.1). Catalysed by acetate kinase: DOE78_18595.

## Reductive citrate cycle (Arnon-Buchanan cycle) (module M00173, partly present)
Step 1: Acetyl-CoA <=> Pyruvate. 2 Reduced ferredoxin + Acetyl-CoA + CO2 + 2 H+ <=> 2 Oxidized ferredoxin + Pyruvate + CoA (R01196, EC 1.2.7.1, 1.2.7.11). Catalysed by pyruvate ferredoxin oxidoreductase alpha subunit: DOE78_06990; pyruvate ferredoxin oxidoreductase gamma subunit: DOE78_06985; 2-oxoglutarate/2-oxoacid ferredoxin oxidoreductase subunit alpha: DOE78_08580; 2-oxoglutarate/2-oxoacid ferredoxin oxidoreductase subunit beta: DOE78_08585.
Step 2: Pyruvate => Phosphoenolpyruvate. ATP + Pyruvate + Orthophosphate <=> AMP + Phosphoenolpyruvate + Diphosphate (R00206, EC 2.7.9.1). Catalysed by pyruvate, orthophosphate dikinase: DOE78_19930.
Step 3: Phosphoenolpyruvate => Oxaloacetate. Reaction R00345. No gene is listed for this step.
Alternative to steps 2-3: Pyruvate => Oxaloacetate. ATP + Pyruvate + HCO3- <=> ADP + Orthophosphate + Oxaloacetate (R00344, EC 6.4.1.1). Catalysed by pyruvate carboxylase: pyc (DOE78_07465).
Step 4: Oxaloacetate <=> (S)-Malate. Reaction R00342 (mdh), as in step 10 of module M00009.
Step 5: (S)-Malate <=> Fumarate. Reaction R01082 (DOE78_03520), as in step 9 of module M00009.
Step 6: Fumarate <=> Succinate. Reaction R02164 (DOE78_18215, DOE78_18210, DOE78_18220), as in step 8 of module M00009.
Step 7: Succinate <=> Succinyl-CoA. Reaction R00405 (DOE78_08110, DOE78_08105), as in step 7 of module M00009.
Step 8: Succinyl-CoA <=> 2-Oxoglutarate. Reaction R01197 (DOE78_08580, DOE78_08585), as in the alternative to steps 4-5 of module M00009.
Step 9: 2-Oxoglutarate <=> Isocitrate. Reaction R00267 (DOE78_18450), as in step 3 of module M00009.
Step 10: Isocitrate => cis-Aconitate. Reaction R01900 (acnA), as in step 2 of module M00009.
Step 11: cis-Aconitate => Citrate. Reaction R01325 (acnA), as in step 2 of module M00009.
Step 12: Citrate => (3S)-Citryl-CoA. Reaction R01322. No gene is listed for this step.
Step 13: (3S)-Citryl-CoA => Oxaloacetate + Acetyl-CoA. Reaction R00354. No gene is listed for this step.

## Semi-phosphorylative Entner-Doudoroff pathway, gluconate => glycerate-3P (module M00308, partly present)
Step 1: D-Gluconic acid => 2-Dehydro-3-deoxy-D-gluconate. Reaction R01538. No gene is listed for this step.
Step 2: 2-Dehydro-3-deoxy-D-gluconate => 2-Dehydro-3-deoxy-6-phospho-D-gluconate. ATP + 2-Dehydro-3-deoxy-D-gluconate <=> ADP + 2-Dehydro-3-deoxy-6-phospho-D-gluconate (R01541, EC 2.7.1.45). Catalysed by 2-dehydro-3-deoxygluconokinase: DOE78_04690.
Step 3: 2-Dehydro-3-deoxy-6-phospho-D-gluconate <=> D-Glyceraldehyde 3-phosphate + Pyruvate (R05605, EC 4.1.2.14). Catalysed by 2-dehydro-3-deoxyphosphogluconate aldolase / (4S)-4-hydroxy-2-oxoglutarate aldolase: DOE78_04700.
Step 4: D-Glyceraldehyde 3-phosphate <=> 3-Phospho-D-glyceroyl phosphate. Reaction R01061 (gap, DOE78_18395), as in step 6 of module M00001. Alternatively: Reaction R01063 (DOE78_18395), as in step 6 of module M00001.
Step 5: 3-Phospho-D-glyceroyl phosphate <=> 3-Phospho-D-glycerate. Reaction R01512 (pgk), as in step 7 of module M00001.

## Propanoyl-CoA metabolism, propanoyl-CoA => succinyl-CoA (module M00741, partly present)
Step 1: Propanoyl-CoA => (S)-Methylmalonyl-CoA. ATP + Propanoyl-CoA + HCO3- <=> ADP + Orthophosphate + (S)-Methylmalonyl-CoA (R01859, EC 6.4.1.3). Catalysed by propionyl-CoA carboxylase beta subunit: DOE78_16710.
Step 2: (S)-Methylmalonyl-CoA => (R)-Methylmalonyl-CoA. (R)-Methylmalonyl-CoA <=> (S)-Methylmalonyl-CoA (R02765, EC 5.1.99.1). Catalysed by methylmalonyl-CoA/ethylmalonyl-CoA epimerase: mce (DOE78_16715).
Step 3: (R)-Methylmalonyl-CoA <=> Succinyl-CoA (R00833, EC 5.4.99.2). Catalysed by methylmalonyl-CoA mutase: DOE78_16740, DOE78_16745.

## Serine biosynthesis, glycerate-3P => serine (module M00020, partly present)
Step 1: 3-Phospho-D-glycerate => 3-Phosphonooxypyruvate. 3-Phospho-D-glycerate + NAD+ <=> 3-Phosphonooxypyruvate + NADH + H+ (R01513, EC 1.1.1.95). Catalysed by D-3-phosphoglycerate dehydrogenase / 2-oxoglutarate reductase: DOE78_16285, DOE78_24525.
Step 2: 3-Phosphonooxypyruvate => O-Phospho-L-serine. O-Phospho-L-serine + 2-Oxoglutarate <=> 3-Phosphonooxypyruvate + L-Glutamate (R04173, EC 2.6.1.52). Catalysed by phosphoserine aminotransferase: DOE78_05920.
Step 3: O-Phospho-L-serine => L-Serine. Reaction R00582. No gene is listed for this step.

## Further reactions
Acetyl-CoA => Malonyl-CoA. ATP + Acetyl-CoA + HCO3- <=> ADP + Orthophosphate + Malonyl-CoA (R00742, EC 6.4.1.2). Catalysed by acetyl-CoA carboxylase, biotin carboxylase subunit: DOE78_07640, accC (DOE78_16875); acetyl-CoA carboxylase carboxyl transferase subunit alpha: DOE78_18485; acetyl-CoA carboxylase carboxyl transferase subunit beta: DOE78_18490; acetyl-CoA carboxylase biotin carboxyl carrier protein: DOE78_07645, DOE78_16880.
Crotonoyl-CoA <=> (S)-3-Hydroxybutanoyl-CoA. (S)-3-Hydroxybutanoyl-CoA <=> Crotonoyl-CoA + H2O (R03026, EC 4.2.1.150). Catalysed by short-chain-enoyl-CoA hydratase: DOE78_06085, DOE78_09035.
(S)-3-Hydroxybutanoyl-CoA <=> Acetoacetyl-CoA. (S)-3-Hydroxybutanoyl-CoA + NAD+ <=> Acetoacetyl-CoA + NADH + H+ (R01975, EC 1.1.1.35). Catalysed by 3-hydroxyacyl-CoA dehydrogenase: DOE78_21210.
Acetoacetyl-CoA <=> Acetyl-CoA. 2 Acetyl-CoA <=> CoA + Acetoacetyl-CoA (R00238, EC 2.3.1.9). Catalysed by acetyl-CoA C-acetyltransferase: DOE78_23875.
(2S)-Ethylmalonyl-CoA <=> (2R)-Ethylmalonyl-CoA (R09979, EC 5.1.99.1). Catalysed by methylmalonyl-CoA/ethylmalonyl-CoA epimerase: mce.
D-Erythrose 4-phosphate + Glycerone phosphate => Sedoheptulose 1,7-bisphosphate. Sedoheptulose 1,7-bisphosphate <=> Glycerone phosphate + D-Erythrose 4-phosphate (R01829, EC 4.1.2.13). Catalysed by fructose-bisphosphate aldolase, class II: DOE78_12765, DOE78_23825.
Hydrogen peroxide => Oxygen. 2 Hydrogen peroxide <=> Oxygen + 2 H2O (R00009, EC 1.11.1.6). Catalysed by catalase: DOE78_20590.
Glycine => L-Serine. 5,10-Methylenetetrahydrofolate + Glycine + H2O <=> Tetrahydrofolate + L-Serine (R00945, EC 2.1.2.1). Catalysed by glycine hydroxymethyltransferase: DOE78_23740.
(S)-Malate <=> Pyruvate. (S)-Malate + NAD+ <=> Pyruvate + CO2 + NADH + H+ (R00214, EC 1.1.1.38). Catalysed by malate dehydrogenase (oxaloacetate-decarboxylating): DOE78_18500, DOE78_22530.
Acetate => Acetyl-CoA. ATP + Acetate + CoA <=> AMP + Diphosphate + Acetyl-CoA (R00235, EC 6.2.1.1). Catalysed by acetyl-CoA synthetase: DOE78_18645, DOE78_19170.
Formate + Tetrahydrofolate => 10-Formyltetrahydrofolate. Tetrahydrofolate + Formate + ATP <=> ADP + Orthophosphate + 10-Formyltetrahydrofolate (R00943, EC 6.3.4.3). Catalysed by formate--tetrahydrofolate ligase: DOE78_15605.
10-Formyltetrahydrofolate => 5,10-Methenyltetrahydrofolate. 5,10-Methenyltetrahydrofolate + H2O <=> 10-Formyltetrahydrofolate + H+ (R01655, EC 3.5.4.9). Catalysed by methylenetetrahydrofolate dehydrogenase (NADP+) / methenyltetrahydrofolate cyclohydrolase: DOE78_15175, DOE78_16860.
5,10-Methenyltetrahydrofolate => 5,10-Methylenetetrahydrofolate. 5,10-Methylenetetrahydrofolate + NADP+ <=> 5,10-Methenyltetrahydrofolate + NADPH (R01220, EC 1.5.1.5). Catalysed by methylenetetrahydrofolate dehydrogenase (NADP+) / methenyltetrahydrofolate cyclohydrolase: DOE78_15175, DOE78_16860.
Propanoyl-CoA => Propenoyl-CoA. Electron-transferring flavoprotein + Propanoyl-CoA <=> Reduced electron-transferring flavoprotein + Propenoyl-CoA (R04432, EC 1.3.8.1). Catalysed by butyryl-CoA dehydrogenase: DOE78_23860.
3-Oxopropanoate => Acetyl-CoA. 3-Oxopropanoate + CoA + NAD+ <=> Acetyl-CoA + CO2 + NADH + H+ (R00705, EC 1.2.1.18, 1.2.1.27). Catalysed by malonate-semialdehyde dehydrogenase (acetylating) / methylmalonate-semialdehyde dehydrogenase: mmsA (DOE78_13260).
3-Oxopropanoate => Acetyl-CoA. 3-Oxopropanoate + CoA + NADP+ <=> Acetyl-CoA + CO2 + NADPH + H+ (R00706, EC 1.2.1.18). Catalysed by malonate-semialdehyde dehydrogenase (acetylating) / methylmalonate-semialdehyde dehydrogenase: mmsA.
Oxaloacetate => Phosphoenolpyruvate. ATP + Oxaloacetate <=> ADP + Phosphoenolpyruvate + CO2 (R00341, EC 4.1.1.49). Catalysed by phosphoenolpyruvate carboxykinase (ATP): pckA (DOE78_19475).
D-Ribose 5-phosphate <=> 5-Phospho-alpha-D-ribose 1-diphosphate. ATP + D-Ribose 5-phosphate <=> AMP + 5-Phospho-alpha-D-ribose 1-diphosphate (R01049, EC 2.7.6.1). Catalysed by ribose-phosphate pyrophosphokinase: DOE78_00310, DOE78_03790.
(Z)-But-2-ene-1,2,3-tricarboxylate <=> (2S,3R)-3-Hydroxybutane-1,2,3-tricarboxylate. (2S,3R)-3-Hydroxybutane-1,2,3-tricarboxylate <=> (Z)-But-2-ene-1,2,3-tricarboxylate + H2O (R04425, EC 4.2.1.99). Catalysed by aconitate hydratase A / 2-methylisocitrate dehydratase: acnA.
Pyruvate => Acetyl-CoA. Pyruvate + CoA + NAD+ <=> Acetyl-CoA + CO2 + NADH + H+ (R00209, EC 1.2.1.104). Catalysed by pyruvate dehydrogenase E1 component subunit alpha: pdhA (DOE78_07335); pyruvate dehydrogenase E1 component subunit beta: DOE78_07340; dihydrolipoyl dehydrogenase: lpdA; pyruvate dehydrogenase E2 component (dihydrolipoyllysine-residue acetyltransferase): DOE78_07345, DOE78_09070, DOE78_19985.
Butanoyl-CoA => Crotonoyl-CoA. Butanoyl-CoA + FAD <=> FADH2 + Crotonoyl-CoA (R01175, EC 1.3.8.1). Catalysed by butyryl-CoA dehydrogenase: DOE78_23860.
(S)-3-Hydroxybutanoyl-CoA <=> Acetoacetyl-CoA. (S)-3-Hydroxybutanoyl-CoA + NADP+ <=> Acetoacetyl-CoA + NADPH + H+ (R01976, EC 1.1.1.157). Catalysed by 3-hydroxybutyryl-CoA dehydrogenase: DOE78_09030, DOE78_23870.
2-Oxoglutarate => Succinyl-CoA. 2-Oxoglutarate + CoA + NAD+ <=> Succinyl-CoA + CO2 + NADH + H+ (R08549, EC 1.2.1.105). Catalysed by dihydrolipoyl dehydrogenase: lpdA.
alpha-D-Glucose 6-phosphate <=> beta-D-Fructose 6-phosphate (R02740, EC 5.3.1.9). Catalysed by glucose-6-phosphate isomerase: DOE78_20745.
L-Serine => Ammonia + Pyruvate. L-Serine <=> Pyruvate + Ammonia (R00220, EC 4.3.1.17, 4.3.1.19). Catalysed by L-serine dehydratase: sdaAB (DOE78_07985), sdaAA (DOE78_07990); threonine dehydratase: DOE78_09440, DOE78_15535.
D-Gluconic acid => 6-Phospho-D-gluconate. ATP + D-Gluconic acid <=> ADP + 6-Phospho-D-gluconate (R01737, EC 2.7.1.12). Catalysed by gluconokinase: gntK (DOE78_03840).
Formaldehyde => Formate. Formaldehyde + NAD+ + H2O <=> Formate + NADH + H+ (R00604, EC 1.2.1.46). Catalysed by glutathione-independent formaldehyde dehydrogenase: fdhA (DOE78_11715).
Formaldehyde => Formate. S-(Hydroxymethyl)glutathione + NAD+ <=> S-Formylglutathione + NADH + H+ (R06983, EC 1.1.1.284). Catalysed by S-(hydroxymethyl)glutathione dehydrogenase / alcohol dehydrogenase: DOE78_06870, DOE78_21720.

## Modules complete in this genome
Cysteine biosynthesis, serine => cysteine (M00021)
Formaldehyde assimilation, ribulose monophosphate pathway (M00345)
Citrate cycle, first carbon oxidation, oxaloacetate => 2-oxoglutarate (M00010)
Citrate cycle, second carbon oxidation, 2-oxoglutarate => oxaloacetate (M00011)
Glyoxylate cycle (M00012)
Glycolysis, core module involving three-carbon compounds (M00002)
Pentose phosphate pathway (Pentose phosphate cycle) (M00004)
PRPP biosynthesis, ribose-5P => PRPP (M00005)
Pentose phosphate pathway, oxidative phase, glucose-6P => ribulose-5P (M00006)
Glycolysis (Embden-Meyerhof pathway), glucose => pyruvate (M00001)
Pentose phosphate pathway, non-oxidative phase, fructose-6P => ribose-5P (M00007)
Citrate cycle (TCA cycle, Krebs cycle) (M00009)
Glycine cleavage system (M00621)
Phosphate acetyltransferase-acetate kinase pathway, acetyl-CoA => acetate (M00579)
Pyruvate oxidation, pyruvate => acetyl-CoA (M00307)
